Reactions with no subsystem in Latilactobacillus curvatus (part 2 of 2)
Subsystem of Latilactobacillus_curvatus_ELA214388_testmultiplegenomes (TheMEMOLab/SalmonMicrobialGenomeAtlas_SMGA), a genome-scale metabolic model of Latilactobacillus curvatus. It holds 200 reactions and 175 genes.

- CTP + 1,2-ditetradec-7-enoyl-sn-glycerol 3-phosphate → H+ + Diphosphate + CDP-1,2-ditetradec-7-enoylglycerol in the cytosol. CDP diacylglycerol synthetase n C14 1 (EC 2.7.7.41), encoded by Latilactobacillus_curvatus_ELA214388__testmultiplegenomes.RAST.CDS.355.
- ATP + 1,2-Diacyl-sn-glycerol (dihexadecanoyl, n-C16:0) → ADP + 1,2-dihexadecanoyl-sn-glycerol 3-phosphate in the cytosol. diacylglycerol kinase n C16 0 (EC 2.7.1.107), encoded by Latilactobacillus_curvatus_ELA214388__testmultiplegenomes.RAST.CDS.608.
- CTP + 1,2-dihexadecanoyl-sn-glycerol 3-phosphate → H+ + Diphosphate + CDP-1,2-dihexadecanoylglycerol in the cytosol. CDP diacylglycerol synthetase n C16 0 (EC 2.7.7.41), encoded by Latilactobacillus_curvatus_ELA214388__testmultiplegenomes.RAST.CDS.355.
- ATP + 1,2-Diacyl-sn-glycerol (dihexadec-9-enoyl, n-C16:1) → ADP + 1,2-dihexadec-9-enoyl-sn-glycerol 3-phosphate in the cytosol. diacylglycerol kinase n C16 1 (EC 2.7.1.107), encoded by Latilactobacillus_curvatus_ELA214388__testmultiplegenomes.RAST.CDS.608.
- CTP + 1,2-dihexadec-9-enoyl-sn-glycerol 3-phosphate → H+ + Diphosphate + CDP-1,2-dihexadec-9-enoylglycerol in the cytosol. CDP diacylglycerol synthetase n C16 1 (EC 2.7.7.41), encoded by Latilactobacillus_curvatus_ELA214388__testmultiplegenomes.RAST.CDS.355.
- ATP + 1,2-Diacyl-sn-glycerol (dioctadecanoyl, n-C18:0) → ADP + 1,2-dioctadecanoyl-sn-glycerol 3-phosphate in the cytosol. diacylglycerol kinase n C18 0 (EC 2.7.1.107), encoded by Latilactobacillus_curvatus_ELA214388__testmultiplegenomes.RAST.CDS.608.
- CTP + 1,2-dioctadecanoyl-sn-glycerol 3-phosphate → H+ + Diphosphate + CDP-1,2-dioctadecanoylglycerol in the cytosol. CDP diacylglycerol synthetase n C18 0 (EC 2.7.7.41), encoded by Latilactobacillus_curvatus_ELA214388__testmultiplegenomes.RAST.CDS.355.
- ATP + 1,2-Diacyl-sn-glycerol (dioctadec-11-enoyl, n-C18:1) ⇌ ADP + 1,2-dioctadec-11-enoyl-sn-glycerol 3-phosphate in the cytosol. diacylglycerol kinase n C18 1 (EC 2.7.1.107), encoded by Latilactobacillus_curvatus_ELA214388__testmultiplegenomes.RAST.CDS.608.
- CTP + 1,2-dioctadec-11-enoyl-sn-glycerol 3-phosphate → H+ + Diphosphate + CDP-1,2-dioctadec-11-enoylglycerol in the cytosol. CDP diacylglycerol synthetase n C18 1 (EC 2.7.7.41), encoded by Latilactobacillus_curvatus_ELA214388__testmultiplegenomes.RAST.CDS.355.
- Enterochelin + Iron (Fe3+) → Fe-enterobactin in the extracellular space. enterobactin FeIII binding spontaneous, encoded by unknown gene.
- ATP + Heptosyl-heptosyl-kdo2-lipidA → ADP + 4 H+ + Phospho-heptosyl-heptosyl-kdo2-lipidA in the cytosol. LPS heptose kinase I LPS core synthesis, encoded by unknown gene.
- ADP-L-glycero-D-manno-heptose + Phospho-heptosyl-heptosyl-kdo2-lipidA → ADP + Heptosyl-phospho-heptosyl-heptosyl-kdo2-lipidA in the cytosol. heptosyltransferase III LPS core synthesis, encoded by unknown gene.
- ATP + Heptosyl-phospho-heptosyl-heptosyl-kdo2-lipidA → ADP + H+ + Phospho-heptosyl-phospho-heptosyl-heptosyl-kdo2-lipidA in the cytosol. LPS heptose kinase II LPS core synthesis, encoded by unknown gene.
- CMP-3-deoxy-D-manno-octulosonate + Phospho-heptosyl-phospho-heptosyl-heptosyl-kdo2-lipidA → H+ + CMP + Kdo-phospho-heptosyl-phospho-heptosyl-heptosyl-kdo2-lipidA in the cytosol. 3 deoxy D manno octulosonic acid transferase III LPS core biosynthesis, encoded by unknown gene.
- 4 H+ + DTDP-L-rhamnose + Kdo-phospho-heptosyl-phospho-heptosyl-heptosyl-kdo2-lipidA → DTDP + Inner core oligosaccharide lipid A (E coli) in the cytosol. rhamnosyltransferase I LPS core biosynthesis, encoded by unknown gene.
- UDPglucose + Inner core oligosaccharide lipid A (E coli) → 4 H+ + UDP + Glucosyl-inner core oligosaccharide lipid A in the cytosol. glucosyltransferase I LPS core synthesis, encoded by unknown gene.
- UDPglucose + Glucosyl-inner core oligosaccharide lipid A → UDP + Galactosyl-glucosyl-inner core oligosaccharide lipid A in the cytosol. galactosyltransferase I LPS core synthesis, encoded by unknown gene.
- UDPglucose + Galactosyl-glucosyl-inner core oligosaccharide lipid A → UDP + Glucosyl-galactosyl-glucosyl-inner core oligosaccharide lipid A in the cytosol. glucosyltransferase II LPS core synthesis, encoded by unknown gene.
- UDPglucose + Glucosyl-galactosyl-glucosyl-inner core oligosaccharide lipid A → UDP + Glucosyl-glucosyl-galactosyl-glucosyl-inner core oligosaccharide lipid A in the cytosol. glucosyltransferase III LPS core synthesis, encoded by unknown gene.
- ADP-L-glycero-D-manno-heptose + Glucosyl-glucosyl-galactosyl-glucosyl-inner core oligosaccharide lipid A → ADP + Core oligosaccharide lipid A in the cytosol. heptosyltransferase IV LPS core synthesis, encoded by unknown gene.
- L-Lactate + Ubiquinone-8 → Pyruvate + Ubiquinol-8 in the cytosol. lactate oxidation (EC 1.1.2.3), encoded by Latilactobacillus_curvatus_ELA214388__testmultiplegenomes.RAST.CDS.2068.
- H2O + 2-tetradec-7-enoyl-sn-glycerol 3-phosphate → 2 H+ + Glycerol 3-phosphate + Tetradecenoate (n-C14:1) in the cytosol. Lysophospholipase L2 2 acylglycerophosphotidate n C14 1 (EC 3.1.1.5), encoded by Latilactobacillus_curvatus_ELA214388__testmultiplegenomes.RAST.CDS.179.
- H2O + 2-Acyl-sn-glycero-3-phosphoethanolamine (n-C14:1) → H+ + Sn-Glycero-3-phosphoethanolamine + Tetradecenoate (n-C14:1) in the cytosol. Lysophospholipase L2 2 acylglycerophosphoethanolamine n C14 1 (EC 3.1.1.5), encoded by Latilactobacillus_curvatus_ELA214388__testmultiplegenomes.RAST.CDS.179.
- H2O + 2-Acyl-sn-glycero-3-phosphoglycerol (n-C14:1) → H+ + Tetradecenoate (n-C14:1) + Glycerophosphoglycerol in the cytosol. Lysophospholipase L2 2 acylglycerophosphoglycerol n C14 1 (EC 3.1.1.5), encoded by Latilactobacillus_curvatus_ELA214388__testmultiplegenomes.RAST.CDS.179.
- H2O + Two disacharide linked murein units, pentapeptide crosslinked tetrapeptide (A2pm->D-ala) (middle of chain) ⇌ D-Alanine + Two disacharide linked murein units, tetrapeptide corsslinked tetrapeptide (A2pm->D-ala) (middle of chain) in the cytosol. murein D D carboxypeptidase murein5px4p periplasm (EC 3.4.16.4), encoded by Latilactobacillus_curvatus_ELA214388__testmultiplegenomes.RAST.CDS.2033 or Latilactobacillus_curvatus_ELA214388__testmultiplegenomes.RAST.CDS.1406.
- H2O + Two linked disacharide pentapeptide and tetrapeptide murein units (uncrosslinked, middle of chain) ⇌ D-Alanine + Two linked disacharide tetrapeptide murein units (uncrosslinked, middle of chain) in the cytosol. murein D D carboxypeptidase murein5p4p periplasm (EC 3.4.16.4), encoded by Latilactobacillus_curvatus_ELA214388__testmultiplegenomes.RAST.CDS.1406 or Latilactobacillus_curvatus_ELA214388__testmultiplegenomes.RAST.CDS.2033.
- H2O + UDP-N-acetylmuramoyl-L-alanyl-D-gamma-glutamyl-meso-2,6-diaminopimelate-D-alanine ⇌ D-Alanine + UDP-N-acetylmuramoyl-L-alanyl-D-gamma-glutamyl-meso-2,6-diaminopimelate in the cytosol. UDP N acetylmuramoyl L alanyl D gamma glutamyl meso 2 6 diaminopimelate D alanine L D carboxypeptidase, encoded by Latilactobacillus_curvatus_ELA214388__testmultiplegenomes.RAST.CDS.865.
- 45 ATP + 45 D-Alanine + prl45tca → 90 H+ + 45 Diphosphate + 45 AMP + prl45tcaala in the cytosol. D alanine polyphosphoribitol ligase (EC 6.1.1.13), encoded by Latilactobacillus_curvatus_ELA214388__testmultiplegenomes.RAST.CDS.1304 and Latilactobacillus_curvatus_ELA214388__testmultiplegenomes.RAST.CDS.1306 and Latilactobacillus_curvatus_ELA214388__testmultiplegenomes.RAST.CDS.1307 and Latilactobacillus_curvatus_ELA214388__testmultiplegenomes.RAST.CDS.1305.
- 24 ATP + 24 D-Alanine + palmtca1 → 48 H+ + 24 Diphosphate + 24 AMP + palmtcaala_D in the cytosol. palmitoyl lipoteichoic acid synthesis n24 unlinked D alanine substituted, encoded by Latilactobacillus_curvatus_ELA214388__testmultiplegenomes.RAST.CDS.1304.
- 24 ATP + 24 D-Alanine + myrstca1 → 50 H+ + 24 Diphosphate + 24 AMP + myrstcaala_D in the cytosol. myristoyl lipoteichoic acid synthesis n24 unlinked D alanine substituted, encoded by Latilactobacillus_curvatus_ELA214388__testmultiplegenomes.RAST.CDS.1304.
- 24 ATP + 24 D-Alanine + sttca1 → 48 H+ + 24 Diphosphate + 24 AMP + sttcaala_D in the cytosol. stearoyl lipoteichoic acid synthesis n24 unlinked D alanine substituted, encoded by Latilactobacillus_curvatus_ELA214388__testmultiplegenomes.RAST.CDS.1304.
- 24 ATP + 24 D-Alanine + i17tca1 → 48 H+ + 24 Diphosphate + 24 AMP + i17tcaala_D in the cytosol. isoheptadecanoyl lipoteichoic acid synthesis n24 unlinked D alanine substituted, encoded by Latilactobacillus_curvatus_ELA214388__testmultiplegenomes.RAST.CDS.1304.
- 24 ATP + 24 D-Alanine + ai17tca1 → 48 H+ + 24 Diphosphate + 24 AMP + ai17tcaala_D in the cytosol. anteisoheptadecanoyl lipoteichoic acid synthesis n24 unlinked D alanine substituted, encoded by Latilactobacillus_curvatus_ELA214388__testmultiplegenomes.RAST.CDS.1304.
- 24 ATP + 24 D-Alanine + i14tca1 → 48 H+ + 24 Diphosphate + 24 AMP + i14tcaala_D in the cytosol. isotetradecanoyl lipoteichoic acid synthesis n24 unlinked D alanine substituted, encoded by Latilactobacillus_curvatus_ELA214388__testmultiplegenomes.RAST.CDS.1304.
- 24 ATP + 24 D-Alanine + i15tca1 → 48 H+ + 24 Diphosphate + 24 AMP + i15tcaala_D in the cytosol. isopentadecanoyl lipoteichoic acid synthesis n24 unlinked D alanine substituted, encoded by Latilactobacillus_curvatus_ELA214388__testmultiplegenomes.RAST.CDS.1304.
- 24 ATP + 24 D-Alanine + ai15tca1 → 47 H+ + 24 Diphosphate + 24 AMP + ai15tcaala_D in the cytosol. anteisopentadecanoyl lipoteichoic acid synthesis n24 unlinked D alanine substituted, encoded by Latilactobacillus_curvatus_ELA214388__testmultiplegenomes.RAST.CDS.1304.
- 24 ATP + 24 D-Alanine + i16tca1 → 48 H+ + 24 Diphosphate + 24 AMP + i16tcaala_D in the cytosol. isohexadecanoyl lipoteichoic acid synthesis n24 unlinked D alanine substituted, encoded by Latilactobacillus_curvatus_ELA214388__testmultiplegenomes.RAST.CDS.1304.
- H2O + Three disacharide linked murein units (tetrapeptide crosslinked tetrapeptide (A2pm->D-ala) & tetrapeptide corsslinked tetrapeptide (A2pm->D-ala)) (middle of chain) ⇌ Three disacharide linked murein units (tetrapeptide crosslinked tetrapeptide (A2pm->D-ala), one uncrosslinked tetrapaptide) (middle of chain) in the cytosol. murein D D endopeptidase murein4px4px4p periplasm, encoded by Latilactobacillus_curvatus_ELA214388__testmultiplegenomes.RAST.CDS.1406 or Latilactobacillus_curvatus_ELA214388__testmultiplegenomes.RAST.CDS.2033.
- Phosphate + Maltoheptaose → D-Glucose 1-phosphate + Maltohexaose in the cytosol. Maltodextrin phosphorylase maltoheptaose, encoded by unknown gene.
- H+ + NADH + 2-Demethylmenaquinone 8 → NAD+ + 2-Demethylmenaquinol 8 in the cytosol. quinone reductase (EC 1.6.5.2, 1.6.5.3), encoded by Latilactobacillus_curvatus_ELA214388__testmultiplegenomes.RAST.CDS.1950 or Latilactobacillus_curvatus_ELA214388__testmultiplegenomes.RAST.CDS.1477.
- H2O + DIMP C10H12N4O7P → Phosphate + Deoxyinosine in the cytosol. 5 nucleotidase dIMP periplasm (EC 3.1.3.5), encoded by Latilactobacillus_curvatus_ELA214388__testmultiplegenomes.RAST.CDS.1175.
- H+ + GMP + DATP ⇌ GDP + DADP in the cytosol. Guanylate kinase, encoded by Latilactobacillus_curvatus_ELA214388__testmultiplegenomes.RAST.CDS.977 or Latilactobacillus_curvatus_ELA214388__testmultiplegenomes.RAST.CDS.1618.
- H2O + salc6p → D-Glucose 6-phosphate + 2 Hydroxymethyl phenol in the cytosol. 6 phospho beta glucosidase, encoded by Latilactobacillus_curvatus_ELA214388__testmultiplegenomes.RAST.CDS.1857 or Latilactobacillus_curvatus_ELA214388__testmultiplegenomes.RAST.CDS.1948 or Latilactobacillus_curvatus_ELA214388__testmultiplegenomes.RAST.CDS.1944 or Latilactobacillus_curvatus_ELA214388__testmultiplegenomes.RAST.CDS.1943 or Latilactobacillus_curvatus_ELA214388__testmultiplegenomes.RAST.CDS.1913 or Latilactobacillus_curvatus_ELA214388__testmultiplegenomes.RAST.CDS.1942 or Latilactobacillus_curvatus_ELA214388__testmultiplegenomes.RAST.CDS.77 or Latilactobacillus_curvatus_ELA214388__testmultiplegenomes.RAST.CDS.367.
- NAD+ + DTTP → H+ + NADP+ + DTDP in the cytosol. NAD kinase dTTP (EC 2.7.1.23), encoded by Latilactobacillus_curvatus_ELA214388__testmultiplegenomes.RAST.CDS.160.
- S-Adenosyl-L-methionine + 2-Demethylmenaquinone 8 → H+ + S-Adenosyl-L-homocysteine + Menaquinone 8 in the cytosol. S adenosylmethione 2 demethylmenaquinone methyltransferase, encoded by unknown gene.
- L-Lactate + Menaquinone 8 → Pyruvate + Menaquinol 8 in the cytosol. L Lactate dehydrogenase menaquinone (EC 1.1.2.3), encoded by Latilactobacillus_curvatus_ELA214388__testmultiplegenomes.RAST.CDS.2068.
- H+ + NADH + Menaquinone 8 → NAD+ + Menaquinol 8 in the cytosol. NADH dehydrogenase menaquinone 8 0 protons (EC 1.6.5.3), encoded by Latilactobacillus_curvatus_ELA214388__testmultiplegenomes.RAST.CDS.1477 or Latilactobacillus_curvatus_ELA214388__testmultiplegenomes.RAST.CDS.1950.
- ATP + 12dihdglyc ⇌ ADP + pai17 in the cytosol. isoheptadecanoyl Diacylglycerol kinase (EC 2.7.1.107), encoded by Latilactobacillus_curvatus_ELA214388__testmultiplegenomes.RAST.CDS.608.
- CTP + pai17 → H+ + Diphosphate + cdpdihpdecg in the cytosol. isoheptadecanoyl phosphatidate cytidylyltransferase (EC 2.7.7.41), encoded by Latilactobacillus_curvatus_ELA214388__testmultiplegenomes.RAST.CDS.355.
- ATP + 12daihdglyc ⇌ ADP + paai17 in the cytosol. anteisoheptadecanoyl Diacylglycerol kinase (EC 2.7.1.107), encoded by Latilactobacillus_curvatus_ELA214388__testmultiplegenomes.RAST.CDS.608.
- CTP + paai17 → H+ + Diphosphate + cdpdaihpdecg in the cytosol. anteisoheptadecanoyl phosphatidate cytidylyltransferase (EC 2.7.7.41), encoded by Latilactobacillus_curvatus_ELA214388__testmultiplegenomes.RAST.CDS.355.
- ATP + 12ditdglyc ⇌ ADP + pai14 in the cytosol. isotetradecanoyl Diacylglycerol kinase (EC 2.7.1.107), encoded by Latilactobacillus_curvatus_ELA214388__testmultiplegenomes.RAST.CDS.608.
- CTP + pai14 → H+ + Diphosphate + cdpditdecg in the cytosol. isotetradecanoyl phosphatidate cytidylyltransferase (EC 2.7.7.41), encoded by Latilactobacillus_curvatus_ELA214388__testmultiplegenomes.RAST.CDS.355.
- ATP + 12dipdglyc ⇌ ADP + pai15 in the cytosol. isopentadecanoyl Diacylglycerol kinase (EC 2.7.1.107), encoded by Latilactobacillus_curvatus_ELA214388__testmultiplegenomes.RAST.CDS.608.
- CTP + pai15 → H+ + Diphosphate + cdpdipdecg in the cytosol. isopentadecanoyl phosphatidate cytidylyltransferase (EC 2.7.7.41), encoded by Latilactobacillus_curvatus_ELA214388__testmultiplegenomes.RAST.CDS.355.
- ATP + 12daipdglyc ⇌ ADP + paai15 in the cytosol. anteisopentadecanoyl Diacylglycerol kinase (EC 2.7.1.107), encoded by Latilactobacillus_curvatus_ELA214388__testmultiplegenomes.RAST.CDS.608.
- CTP + paai15 → H+ + Diphosphate + cdpdaipdecg in the cytosol. anteisopentadecanoyl phosphatidate cytidylyltransferase (EC 2.7.7.41), encoded by Latilactobacillus_curvatus_ELA214388__testmultiplegenomes.RAST.CDS.355.
- ATP + 12dixdglyc → ADP + pai16 in the cytosol. isohexadecanoyl Diacylglycerol kinase (EC 2.7.1.107), encoded by Latilactobacillus_curvatus_ELA214388__testmultiplegenomes.RAST.CDS.608.
- CTP + pai16 → H+ + Diphosphate + cdpdihdecg in the cytosol. isohexadecanoyl phosphatidate cytidylyltransferase (EC 2.7.7.41), encoded by Latilactobacillus_curvatus_ELA214388__testmultiplegenomes.RAST.CDS.355.
- 24 UDP-N-acetyl-D-glucosamine + palmtca1 ⇌ 24 UDP + palmtcaacgam in the cytosol. palmitoyl lipoteichoic acid synthesis n24 linked N acetylglucosamine substituted (EC 2.7.8.-), encoded by Latilactobacillus_curvatus_ELA214388__testmultiplegenomes.RAST.CDS.1204.
- 24 UDP-N-acetyl-D-glucosamine + myrstca1 ⇌ 24 UDP + myrstcaacgam in the cytosol. myristoyl lipoteichoic acid synthesis n24 linked N acetylglucosamine substituted (EC 2.7.8.-), encoded by Latilactobacillus_curvatus_ELA214388__testmultiplegenomes.RAST.CDS.1204.
- 24 UDP-N-acetyl-D-glucosamine + sttca1 ⇌ 24 UDP + sttcaacgam in the cytosol. stearoyl lipoteichoic acid synthesis n24 linked N acetylglucosamine substituted (EC 2.7.8.-), encoded by Latilactobacillus_curvatus_ELA214388__testmultiplegenomes.RAST.CDS.1204.
- 24 UDP-N-acetyl-D-glucosamine + i14tca1 ⇌ 24 UDP + i14tcaacgam in the cytosol. isotetradecanoyl lipoteichoic acid synthesis n24 linked N acetylglucosamine substituted (EC 2.7.8.-), encoded by Latilactobacillus_curvatus_ELA214388__testmultiplegenomes.RAST.CDS.1204.
- 24 UDP-N-acetyl-D-glucosamine + i15tca1 ⇌ 24 UDP + i15tcaacgam in the cytosol. isopentadecanoyl lipoteichoic acid synthesis n24 linked N acetylglucosamine substituted (EC 2.7.8.-), encoded by Latilactobacillus_curvatus_ELA214388__testmultiplegenomes.RAST.CDS.1204.
- 24 UDP-N-acetyl-D-glucosamine + ai15tca1 ⇌ 24 UDP + ai15tcaacgam in the cytosol. anteisopentadecanoyl lipoteichoic acid synthesis n24 linked N acetylglucosamine substituted (EC 2.7.8.-), encoded by Latilactobacillus_curvatus_ELA214388__testmultiplegenomes.RAST.CDS.1204.
- 24 UDP-N-acetyl-D-glucosamine + i16tca1 ⇌ 24 UDP + i16tcaacgam in the cytosol. isohexadecanoyl lipoteichoic acid synthesis n24 linked N acetylglucosamine substituted (EC 2.7.8.-), encoded by Latilactobacillus_curvatus_ELA214388__testmultiplegenomes.RAST.CDS.1204.
- O2 + 2 2-Octaprenylphenol → 2 2-Octaprenyl-6-hydroxyphenol in the cytosol. 2 octaprenylphenol hydroxylase, encoded by unknown gene.
- H2O + alaasp ⇌ L-Aspartate + L-Alanine in the cytosol. RXN0 6975c (EC 3.4.13.18), encoded by Latilactobacillus_curvatus_ELA214388__testmultiplegenomes.RAST.CDS.93.
- H2O + H+ + metala ⇌ L-Methionine + L-Alanine in the cytosol. methionyl aminopeptidase, encoded by Latilactobacillus_curvatus_ELA214388__testmultiplegenomes.RAST.CDS.93.
- H2O + alagln ⇌ L-Glutamine + L-Alanine in the cytosol. RXN0 6976c (EC 3.4.13.18), encoded by Latilactobacillus_curvatus_ELA214388__testmultiplegenomes.RAST.CDS.93.
- H2O + alaglu ⇌ L-Glutamate + L-Alanine in the cytosol. methionyl aminopeptidase, encoded by Latilactobacillus_curvatus_ELA214388__testmultiplegenomes.RAST.CDS.93.
- H2O + L-alanylglycine ⇌ L-Alanine + Glycine in the cytosol. RXN0 6977c (EC 3.4.13.18), encoded by Latilactobacillus_curvatus_ELA214388__testmultiplegenomes.RAST.CDS.93.
- H2O + L alaninylhistidine ⇌ L-Alanine + L-Histidine in the cytosol. RXN0 6978c (EC 3.4.13.18), encoded by Latilactobacillus_curvatus_ELA214388__testmultiplegenomes.RAST.CDS.93.
- H2O + L alaninylthreonine ⇌ L-Alanine + L-Threonine in the cytosol. methionyl aminopeptidase, encoded by Latilactobacillus_curvatus_ELA214388__testmultiplegenomes.RAST.CDS.93.
- H2O + L glycinylglutamate ⇌ L-Glutamate + Glycine in the cytosol. methionyl aminopeptidase, encoded by Latilactobacillus_curvatus_ELA214388__testmultiplegenomes.RAST.CDS.93.
- ATP + L-Glutamate + 10-Formyltetrahydrofolate → ADP + Phosphate + H+ + 10-Formyltetrahydrofolyl L-glutamate in the cytosol. 10 Formyltetrahydrofolate L glutamate ligase ADP forming (EC 6.3.2.12, 6.3.2.17), encoded by Latilactobacillus_curvatus_ELA214388__testmultiplegenomes.RAST.CDS.579 and Latilactobacillus_curvatus_ELA214388__testmultiplegenomes.RAST.CDS.579.
- H2O + L Glycinylmethionine ⇌ L-Methionine + Glycine in the cytosol. RXN0 6974c (EC 3.4.13.18), encoded by Latilactobacillus_curvatus_ELA214388__testmultiplegenomes.RAST.CDS.93.
- H2O + glyasp ⇌ L-Aspartate + Glycine in the cytosol. RXN0 6987c (EC 3.4.13.18), encoded by Latilactobacillus_curvatus_ELA214388__testmultiplegenomes.RAST.CDS.93.
- H2O + glyasn ⇌ L-Asparagine + Glycine in the cytosol. methionyl aminopeptidase, encoded by Latilactobacillus_curvatus_ELA214388__testmultiplegenomes.RAST.CDS.93.
- H2O + L glycinylglutamine ⇌ L-Glutamine + Glycine in the cytosol. RXN0 6983c (EC 3.4.13.18), encoded by Latilactobacillus_curvatus_ELA214388__testmultiplegenomes.RAST.CDS.93.
- H2O + glycys ⇌ Glycine + L-Cysteine in the cytosol. Gly Cys aminopeptidase (EC 3.4.11.2), encoded by Latilactobacillus_curvatus_ELA214388__testmultiplegenomes.RAST.CDS.93.
- H2O + Glycylleucine ⇌ Glycine + L-Leucine in the cytosol. Gly Leu aminopeptidase (EC 3.4.11.2), encoded by Latilactobacillus_curvatus_ELA214388__testmultiplegenomes.RAST.CDS.93.
- H2O + Glycylphenylalanine ⇌ Glycine + L-Phenylalanine in the cytosol. Gly Phe aminopeptidase (EC 3.4.11.2), encoded by Latilactobacillus_curvatus_ELA214388__testmultiplegenomes.RAST.CDS.93.
- H2O + glytyr ⇌ Glycine + L-Tyrosine in the cytosol. Gly Try aminopeptidase (EC 3.4.11.2), encoded by Latilactobacillus_curvatus_ELA214388__testmultiplegenomes.RAST.CDS.93.
- H2O + L-Methionine + Oxidized thioredoxin ⇌ Reduced thioredoxin + L-methionine-R-sulfoxide in the cytosol. L methionine thioredoxin disulfide S oxidoreductase L methionine R S oxide forming (EC 1.8.4.14), encoded by Latilactobacillus_curvatus_ELA214388__testmultiplegenomes.RAST.CDS.558.
- O-Acetyl-L-serine + Reduced thioredoxin + Thiosulfate → H+ + Acetate + L-Cysteine + Oxidized thioredoxin + Sulfite in the cytosol. O3 acetyl L serine thiosulfate 2 amino 2 carboxyethyltransferase reducing L cysteine forming (EC 2.5.1.47, 2.5.1.49), encoded by Latilactobacillus_curvatus_ELA214388__testmultiplegenomes.RAST.CDS.1397.
- H2O + Oxidized thioredoxin + peptmet_L ⇌ Reduced thioredoxin + peptmetox_L in the cytosol. peptide methionine thioredoxin disulfide S oxidoreductase (EC 1.8.4.12), encoded by Latilactobacillus_curvatus_ELA214388__testmultiplegenomes.RAST.CDS.597.
- H2O + Glycylproline → Glycine + L-Proline in the cytosol. methionyl aminopeptidase, encoded by Latilactobacillus_curvatus_ELA214388__testmultiplegenomes.RAST.CDS.93.
- H2O + L alaninylleucine → L-Alanine + L-Leucine in the cytosol. RXN0 6979c (EC 3.4.13.18), encoded by Latilactobacillus_curvatus_ELA214388__testmultiplegenomes.RAST.CDS.93.
- 2 O2 + 2 CO2 + 2 CoA + Pimeloyl-CoA → 2 H2O + 2 H+ + 3 Malonyl CoA in the cytosol. Hypothetical enzyme, encoded by unknown gene.
- → proteinsynth in the cytosol. Protein biosynthesis, encoded by (Latilactobacillus_curvatus_ELA214388__testmultiplegenomes.RAST.CDS.63 and Latilactobacillus_curvatus_ELA214388__testmultiplegenomes.RAST.CDS.1903 and Latilactobacillus_curvatus_ELA214388__testmultiplegenomes.RAST.CDS.1909 and Latilactobacillus_curvatus_ELA214388__testmultiplegenomes.RAST.CDS.1883 and Latilactobacillus_curvatus_ELA214388__testmultiplegenomes.RAST.CDS.1649 and Latilactobacillus_curvatus_ELA214388__testmultiplegenomes.RAST.CDS.1889 and Latilactobacillus_curvatus_ELA214388__testmultiplegenomes.RAST.CDS.1423 and Latilactobacillus_curvatus_ELA214388__testmultiplegenomes.RAST.CDS.818 and Latilactobacillus_curvatus_ELA214388__testmultiplegenomes.RAST.CDS.1881 and Latilactobacillus_curvatus_ELA214388__testmultiplegenomes.RAST.CDS.1876 and Latilactobacillus_curvatus_ELA214388__testmultiplegenomes.RAST.CDS.1884 and Latilactobacillus_curvatus_ELA214388__testmultiplegenomes.RAST.CDS.819 and Latilactobacillus_curvatus_ELA214388__testmultiplegenomes.RAST.CDS.1642 and Latilactobacillus_curvatus_ELA214388__testmultiplegenomes.RAST.CDS.206 and (Latilactobacillus_curvatus_ELA214388__testmultiplegenomes.RAST.CDS.226 or Latilactobacillus_curvatus_ELA214388__testmultiplegenomes.RAST.CDS.1024) and Latilactobacillus_curvatus_ELA214388__testmultiplegenomes.RAST.CDS.205 and Latilactobacillus_curvatus_ELA214388__testmultiplegenomes.RAST.CDS.1877 and Latilactobacillus_curvatus_ELA214388__testmultiplegenomes.RAST.CDS.966 and Latilactobacillus_curvatus_ELA214388__testmultiplegenomes.RAST.CDS.973 and (Latilactobacillus_curvatus_ELA214388__testmultiplegenomes.RAST.CDS.267 or Latilactobacillus_curvatus_ELA214388__testmultiplegenomes.RAST.CDS.1973) and Latilactobacillus_curvatus_ELA214388__testmultiplegenomes.RAST.CDS.2049 and Latilactobacillus_curvatus_ELA214388__testmultiplegenomes.RAST.CDS.938 and Latilactobacillus_curvatus_ELA214388__testmultiplegenomes.RAST.CDS.1872 and Latilactobacillus_curvatus_ELA214388__testmultiplegenomes.RAST.CDS.1388 and Latilactobacillus_curvatus_ELA214388__testmultiplegenomes.RAST.CDS.1899 and Latilactobacillus_curvatus_ELA214388__testmultiplegenomes.RAST.CDS.1382 and Latilactobacillus_curvatus_ELA214388__testmultiplegenomes.RAST.CDS.1853 and Latilactobacillus_curvatus_ELA214388__testmultiplegenomes.RAST.CDS.1891 and Latilactobacillus_curvatus_ELA214388__testmultiplegenomes.RAST.CDS.887 and Latilactobacillus_curvatus_ELA214388__testmultiplegenomes.RAST.CDS.787 and Latilactobacillus_curvatus_ELA214388__testmultiplegenomes.RAST.CDS.2018 and Latilactobacillus_curvatus_ELA214388__testmultiplegenomes.RAST.CDS.61 and Latilactobacillus_curvatus_ELA214388__testmultiplegenomes.RAST.CDS.1651 and Latilactobacillus_curvatus_ELA214388__testmultiplegenomes.RAST.CDS.1887 and Latilactobacillus_curvatus_ELA214388__testmultiplegenomes.RAST.CDS.572 and Latilactobacillus_curvatus_ELA214388__testmultiplegenomes.RAST.CDS.1886 and Latilactobacillus_curvatus_ELA214388__testmultiplegenomes.RAST.CDS.1895 and Latilactobacillus_curvatus_ELA214388__testmultiplegenomes.RAST.CDS.1978 and Latilactobacillus_curvatus_ELA214388__testmultiplegenomes.RAST.CDS.169 and Latilactobacillus_curvatus_ELA214388__testmultiplegenomes.RAST.CDS.1355 and Latilactobacillus_curvatus_ELA214388__testmultiplegenomes.RAST.CDS.1910 and Latilactobacillus_curvatus_ELA214388__testmultiplegenomes.RAST.CDS.1890 and Latilactobacillus_curvatus_ELA214388__testmultiplegenomes.RAST.CDS.604 and Latilactobacillus_curvatus_ELA214388__testmultiplegenomes.RAST.CDS.1893 and Latilactobacillus_curvatus_ELA214388__testmultiplegenomes.RAST.CDS.62 and Latilactobacillus_curvatus_ELA214388__testmultiplegenomes.RAST.CDS.992 and Latilactobacillus_curvatus_ELA214388__testmultiplegenomes.RAST.CDS.1878 and Latilactobacillus_curvatus_ELA214388__testmultiplegenomes.RAST.CDS.875 and Latilactobacillus_curvatus_ELA214388__testmultiplegenomes.RAST.CDS.225 and Latilactobacillus_curvatus_ELA214388__testmultiplegenomes.RAST.CDS.1880 and Latilactobacillus_curvatus_ELA214388__testmultiplegenomes.RAST.CDS.1653 and Latilactobacillus_curvatus_ELA214388__testmultiplegenomes.RAST.CDS.990 and Latilactobacillus_curvatus_ELA214388__testmultiplegenomes.RAST.CDS.1982 and Latilactobacillus_curvatus_ELA214388__testmultiplegenomes.RAST.CDS.183 and Latilactobacillus_curvatus_ELA214388__testmultiplegenomes.RAST.CDS.2006 and Latilactobacillus_curvatus_ELA214388__testmultiplegenomes.RAST.CDS.655 and Latilactobacillus_curvatus_ELA214388__testmultiplegenomes.RAST.CDS.1892 and Latilactobacillus_curvatus_ELA214388__testmultiplegenomes.RAST.CDS.1879 and Latilactobacillus_curvatus_ELA214388__testmultiplegenomes.RAST.CDS.934 and Latilactobacillus_curvatus_ELA214388__testmultiplegenomes.RAST.CDS.596 and Latilactobacillus_curvatus_ELA214388__testmultiplegenomes.RAST.CDS.1318 and Latilactobacillus_curvatus_ELA214388__testmultiplegenomes.RAST.CDS.1888 and Latilactobacillus_curvatus_ELA214388__testmultiplegenomes.RAST.CDS.1882 and Latilactobacillus_curvatus_ELA214388__testmultiplegenomes.RAST.CDS.349 and Latilactobacillus_curvatus_ELA214388__testmultiplegenomes.RAST.CDS.1894 and Latilactobacillus_curvatus_ELA214388__testmultiplegenomes.RAST.CDS.202 and Latilactobacillus_curvatus_ELA214388__testmultiplegenomes.RAST.CDS.2080 and Latilactobacillus_curvatus_ELA214388__testmultiplegenomes.RAST.CDS.1871 and Latilactobacillus_curvatus_ELA214388__testmultiplegenomes.RAST.CDS.577 and Latilactobacillus_curvatus_ELA214388__testmultiplegenomes.RAST.CDS.1901 and Latilactobacillus_curvatus_ELA214388__testmultiplegenomes.RAST.CDS.1885 and Latilactobacillus_curvatus_ELA214388__testmultiplegenomes.RAST.CDS.1900 and Latilactobacillus_curvatus_ELA214388__testmultiplegenomes.RAST.CDS.611 and Latilactobacillus_curvatus_ELA214388__testmultiplegenomes.RAST.CDS.612) or Latilactobacillus_curvatus_ELA214388__testmultiplegenomes.RAST.CDS.2075 or Latilactobacillus_curvatus_ELA214388__testmultiplegenomes.RAST.CDS.1977 or Latilactobacillus_curvatus_ELA214388__testmultiplegenomes.RAST.CDS.1983.
- → dnarep in the cytosol. DNA replication, encoded by Latilactobacillus_curvatus_ELA214388__testmultiplegenomes.RAST.CDS.358 or (Latilactobacillus_curvatus_ELA214388__testmultiplegenomes.RAST.CDS.1643 and Latilactobacillus_curvatus_ELA214388__testmultiplegenomes.RAST.CDS.953 and Latilactobacillus_curvatus_ELA214388__testmultiplegenomes.RAST.CDS.773 and Latilactobacillus_curvatus_ELA214388__testmultiplegenomes.RAST.CDS.782 and Latilactobacillus_curvatus_ELA214388__testmultiplegenomes.RAST.CDS.820 and Latilactobacillus_curvatus_ELA214388__testmultiplegenomes.RAST.CDS.739 and Latilactobacillus_curvatus_ELA214388__testmultiplegenomes.RAST.CDS.1650 and Latilactobacillus_curvatus_ELA214388__testmultiplegenomes.RAST.CDS.774 and Latilactobacillus_curvatus_ELA214388__testmultiplegenomes.RAST.CDS.763 and Latilactobacillus_curvatus_ELA214388__testmultiplegenomes.RAST.CDS.1648 and Latilactobacillus_curvatus_ELA214388__testmultiplegenomes.RAST.CDS.974 and Latilactobacillus_curvatus_ELA214388__testmultiplegenomes.RAST.CDS.1995 and Latilactobacillus_curvatus_ELA214388__testmultiplegenomes.RAST.CDS.1647 and Latilactobacillus_curvatus_ELA214388__testmultiplegenomes.RAST.CDS.1644 and Latilactobacillus_curvatus_ELA214388__testmultiplegenomes.RAST.CDS.1989 and Latilactobacillus_curvatus_ELA214388__testmultiplegenomes.RAST.CDS.201) or Latilactobacillus_curvatus_ELA214388__testmultiplegenomes.RAST.CDS.614.
- → rnatrans in the cytosol. RNA transcription, encoded by Latilactobacillus_curvatus_ELA214388__testmultiplegenomes.RAST.CDS.1641 and Latilactobacillus_curvatus_ELA214388__testmultiplegenomes.RAST.CDS.1729 and Latilactobacillus_curvatus_ELA214388__testmultiplegenomes.RAST.CDS.615 and (Latilactobacillus_curvatus_ELA214388__testmultiplegenomes.RAST.CDS.439 or Latilactobacillus_curvatus_ELA214388__testmultiplegenomes.RAST.CDS.1725 or Latilactobacillus_curvatus_ELA214388__testmultiplegenomes.RAST.CDS.1869 or Latilactobacillus_curvatus_ELA214388__testmultiplegenomes.RAST.CDS.1868) and Latilactobacillus_curvatus_ELA214388__testmultiplegenomes.RAST.CDS.1728 and Latilactobacillus_curvatus_ELA214388__testmultiplegenomes.RAST.CDS.371 and (Latilactobacillus_curvatus_ELA214388__testmultiplegenomes.RAST.CDS.439 or Latilactobacillus_curvatus_ELA214388__testmultiplegenomes.RAST.CDS.1869 or Latilactobacillus_curvatus_ELA214388__testmultiplegenomes.RAST.CDS.1868 or Latilactobacillus_curvatus_ELA214388__testmultiplegenomes.RAST.CDS.1725) and Latilactobacillus_curvatus_ELA214388__testmultiplegenomes.RAST.CDS.954 and Latilactobacillus_curvatus_ELA214388__testmultiplegenomes.RAST.CDS.1902.
- Ammonium + Glyoxylate → H2O + imogly in the cytosol. RXN 13329c, encoded by unknown gene.
- 2 ATP + Reduced-Flavoproteins + 2 Cbi(II) ⇌ 3 H+ + 2 Inorganic triphosphate + 2 Adenosyl cobinamide + Oxidized-Flavoproteins in the cytosol. R_rxn42230 (EC 2.5.1.17), encoded by Latilactobacillus_curvatus_ELA214388__testmultiplegenomes.RAST.CDS.557.
- AMP + Inorganic triphosphate ⇌ ADP + Diphosphate in the cytosol. adenylate kinase Inorganic triphosphate, encoded by Latilactobacillus_curvatus_ELA214388__testmultiplegenomes.RAST.CDS.1897.